KBase model GCF_000190555.1: beta-Alanine metabolism
Organism: Deinococcus proteolyticus MRP
3 reactions and 4 genes.
The model file names no subsystems; reactions are grouped by the subsystem or pathway that their identifiers have in BiGG, VMH, KEGG or MetaCyc, so a group may be only a fragment of its pathway.

1. 3-Hydroxypropionyl-CoA hydro-lyase, EC 4.2.1.116, 4.2.1.17
   3-Hydroxypropanoyl-CoA <-> H2O + Acrylyl-CoA  (cytosol)
   Genes: IO79_RS00100 and IO79_RS01530
   KEGG R03045

2. L-aspartate 1-carboxy-lyase (beta-alanine-forming), EC 4.1.1.11, 4.1.1.15
   L-Aspartate + H+ -> CO2 + beta-Alanine  (cytosol)
   Genes: IO79_RS03825
   KEGG R00489

3. (R)-Pantoate:beta-alanine ligase (AMP-forming), EC 6.3.2.1
   ATP + beta-Alanine + Pantoate -> PPi + AMP + 2 H+ + PAN  (cytosol)
   Genes: IO79_RS04185
   KEGG R02473

Genes: IO79_RS00100, IO79_RS01530, IO79_RS03825, IO79_RS04185